Pathway: Homologous recombination - Clostridioides difficile CD196
KEGG pathway cdc03440
Organism: Clostridioides difficile CD196 (Prokaryotes > Bacteria > Clostridia > Clostridioides)
Derived from the reference map by orthology, which does not show that the pathway is active here.
Class: Genetic Information Processing > Replication and repair

## Genes
  recJ (CD196_2588): putative single-stranded-DNA-specific exonuclease [K07462; EC 3.1.-.-]
  ssb (CD196_3476): single-strand binding protein [K03111]
  recF (CD196_0004): DNA replication and repair protein [K03629]
  recO (CD196_2280): DNA repair protein [K03584]
  recD (CD196_0018): recombination protein [K06187]
  recA (CD196_1191): RecA protein (recombinase A) [K03553]
  polA (CD196_0986): DNA polymerase I [K02335; EC 2.7.7.7]
  ruvA (CD196_2648): holliday junction DNA helicase [K03550]
  ruvB (CD196_2647): holliday junction DNA helicase [K03551; EC 5.6.2.4]
  ruvC (CD196_2649): crossover junction endodeoxyribonuclease RuvC [K01159; EC 3.1.21.10]
  recG (CD196_2398): ATP-dependent DNA helicase [K03655; EC 5.6.2.4]
  CD196_0144: putative DNA-binding protein [K03581; EC 3.1.11.5]
  dnaE (CD196_3172): DNA polymerase III alpha subunit [K02337; EC 2.7.7.7]
  dnaF (CD196_1168): DNA polymerase III PolC-type [K03763; EC 2.7.7.7]
  dnaN (CD196_0002): DNA polymerase III, beta chain [K02338; EC 2.7.7.7]
  dnaH (CD196_0016): DNA polymerase III subunit gamma/tau [K02343; EC 2.7.7.7]
  CD196_2320: conserved hypothetical protein [K02340; EC 2.7.7.7]
  CD196_3338: putative DNA polymerase III, delta' subunit [K02341; EC 2.7.7.7]
  CD196_2237: putative DNA polymerase III, epsilon chain [K02342; EC 2.7.7.7]
  priA (CD196_2425): putative primosomal protein N' [K04066; EC 5.6.2.4]
